Murein Biosynthesis in an organism or community that the file does not name
Subsystem of L_acidophilus (behzadk/ParaGEM), a genome-scale metabolic model of an organism or community that the file does not name. It holds 3 reactions and 3 genes.
The model file names no subsystems; reactions are grouped by the subsystem or pathway that their identifiers have in BiGG, VMH, KEGG or MetaCyc, so a group may be only a fragment of its pathway.

1. Murein polymerizing transglycosylase
   2 Undecaprenyl-diphospho-N-acetylmuramoyl-(N-acetylglucosamine)-L-ala-D-glu-meso-2,6-diaminopimeloyl-D-ala-D-ala [cytosol] -> 2 H+ [cytosol] + 2 Undecaprenyl diphosphate [cytosol] + Two linked disacharide pentapeptide murein units (uncrosslinked, middle of chain) [periplasm]
   Genes: AAV42669_1 or AAV43409_1

2. Murein crosslinking transpeptidase 1A:(A2pm->D-ala) (periplasm)
   Two linked disacharide pentapeptide murein units (uncrosslinked, middle of chain) -> D-Alanine + Two disacharide linked murein units, pentapeptide crosslinked tetrapeptide (A2pm->D-ala) (middle of chain)  (periplasm)

3. Murein D,D-carboxypeptidase (murein5px4p) (periplasm), EC 3.4.16.4
   H2O + Two disacharide linked murein units, pentapeptide crosslinked tetrapeptide (A2pm->D-ala) (middle of chain) -> D-Alanine + Two disacharide linked murein units, tetrapeptide corsslinked tetrapeptide (A2pm->D-ala) (middle of chain)  (periplasm)
   Genes: AAV43418_1